Alternate Carbon source in an organism or community that the file does not name
Subsystem of iECUMN_1333 (pascalaldo/bigg_models_data), a genome-scale metabolic model of an organism or community that the file does not name. It holds 4 reactions and 6 genes.
The model file names no subsystems; reactions are grouped by the subsystem or pathway that their identifiers have in BiGG, VMH, KEGG or MetaCyc, so a group may be only a fragment of its pathway.

1. D Galactosamine transport via PEPPyr periplasm (GALAMPTSpp)
   D Galactosamine [periplasm] + Phosphoenolpyruvate [cytosol] → D Galactosamine 6 phosphate [cytosol] + Pyruvate [cytosol]
   Genes: ECUMN_3618 and ECUMN_3622 and ECUMN_3623 and ECUMN_3624

2. N Acetyl D Galactosamine 6 phosphate isomerase (GALAM6PISO), EC 3.5.99, 5.3.1.-
   D Galactosamine 6 phosphate + H2O → Ammonium + D Tagatose 6 phosphate  (cytosol)
   Genes: ECUMN_3625

3. raffinose hydrolase (RAFHpp), EC 3.2.1.26
   H2O + Raffinose → D-Fructose + Melibiose  (periplasm)
   Genes: ECUMN_2692

4. D Galactosamine 6 phosphate isomerase (ACGAL6PISO)
   N Acetyl D galactosamine 6 phosphate + H2O → D Galactosamine 6 phosphate + Ammonium  (cytosol)
   Genes: ECUMN_3625

Genes: ECUMN_3625, ECUMN_3618, ECUMN_3622, ECUMN_3623, ECUMN_3624, ECUMN_2692